Cardiolipin Biosynthesis CL(10:0/i-12:0/i-17:0/i-22:0) (SMP0180568)

Organism: Homo sapiens
Category: Metabolic

Reactions among these elements:
1. Dihydroxyacetone phosphate + NADH => Glycerol 3-phosphate + NAD; enzyme: Glycerol-3-phosphate dehydrogenase [NAD(+)], cytoplasmic (GPD1)
2. Decanoyl-CoA + Glycerol 3-phosphate => Coenzyme A + LysoPA(10:0/0:0); enzyme: Glycerol-3-phosphate acyltransferase (GPAM), glycerol-3-phosphate acyltransferase
3. LysoPA(10:0/0:0) + Isododecanoyl-CoA => Coenzyme A + PA(10:0/i-12:0); enzyme: 1-Acyl-sn-glycerol-3-phosphate acyltransferase epsilon

Proteins:
Glycerol-3-phosphate dehydrogenase [NAD(+)], cytoplasmic (GPD1, P21695); 1-Acyl-sn-glycerol-3-phosphate acyltransferase epsilon (AGPAT5, Q9NUQ2); Phosphatidate cytidylyltransferase 2 (CDS2, O95674); CDP-diacylglycerol--glycerol-3-phosphate 3-phosphatidyltransferase, mitochondrial (PGS1, Q32NB8); Phosphatidylglycerophosphatase and protein-tyrosine phosphatase 1 (PTPMT1, Q8WUK0); Cardiolipin synthase (CRLS1, Q9UJA2); Glycerol-3-phosphate acyltransferase

Genes in the diagram:
GPAM

Metabolites:
CDP-DG(i-17:0/i-22:0); Coenzyme A; Cytidine monophosphate; Cytidine triphosphate; Decanoyl-CoA; Dihydroxyacetone phosphate; Glycerol 3-phosphate; Hydrogen Ion; Isododecanoyl-CoA; LysoPA(10:0/0:0); NAD; NADH; PA(10:0/i-12:0); PG(16:0/16:0); Phosphate; Pyrophosphate; Water

Summary:
Cardiolipin (CL) is an important component of the inner mitochondrial membrane where it constitutes about 20% of the total lipid composition. It is essential for the optimal function of numerous enzymes that are involved in mitochondrial energy metabolism (Wikipedia). Cardiolipin biosynthesis occurs mainly in the mitochondria, but there also exists an alternative synthesis route for CDP-diacylglycerol that takes place in the endoplasmic reticulum. This second route may supplement this pathway. All membrane-localized enzymes are coloured dark green in the image. First, dihydroxyacetone phosphate (or glycerone phosphate) from glycolysis is used by the cytosolic enzyme glycerol-3-phosphate dehydrogenase [NAD(+)] to synthesize sn-glycerol 3-phosphate. Second, the mitochondrial outer membrane enzyme glycerol-3-phosphate acyltransferase esterifies an acyl-group to the sn-1 position of sn-glycerol 3-phosphate to form 1-acyl-sn-glycerol 3-phosphate (lysophosphatidic acid or LPA). Third, the enzyme 1-acyl-sn-glycerol-3-phosphate acyltransferase converts LPA into phosphatidic acid (PA or 1,2-diacyl-sn-glycerol 3-phosphate) by esterifying an acyl-group to the sn-2 position of the glycerol backbone. PA is then transferred to the inner mitochondrial membrane to continue cardiolipin synthesis. Fourth, magnesium-dependent phosphatidate cytidylyltransferase catalyzes the conversion of PA into CDP-diacylglycerol. Fifth, CDP-diacylglycerol--glycerol-3-phosphate 3-phosphatidyltransferase synthesizes phosphatidylglycerophosphate (PGP). Sixth, phosphatidylglycerophosphatase and protein-tyrosine phosphatase dephosphorylates PGP to form phosphatidylglycerol (PG). Last, cardiolipin synthase catalyzes the synthesis of cardiolipin by transferring a phosphatidyl group from a second CDP-diacylglycerol to PG. It requires a divalent metal cation cofactor.

References:
PMID 16678169, PMID 21173190, PMID 22409430, PMID 16460752, PMID 24549054, PMID 7772607, PMID 14702039, PMID 17974005